AGORA2 Escherichia coli P0302308 4: Phenylalanine metabolism
Organism: Escherichia coli P0302308 4
27 reactions and 28 genes.

1. 3-hydroxycinnamate hydroxylase, EC 1.14.13.-
   3-hydroxycinnamic acid + H+ + NADH + O2 -> 2,3-dihydroxicinnamic acid + H2O + NAD+  (cytosol)
   Genes: ECP03023084_RS19725

2. 3-(3-hydroxy-phenyl)propionate hydroxylase, EC 1.14.13.-
   3-(3-hydroxy-phenyl)propionate + H+ + NADH + O2 -> 3-(2,3-Dihydroxyphenyl)propanoate + H2O + NAD+  (cytosol)
   Genes: ECP03023084_RS19725

3. Cinnamate dioxygenase, EC 1.14.12.19, 1.14.12.-
   trans-Cinnamate + H+ + NADH + O2 -> cis-3-(3-carboxyethenyl)-3,5-cyclohexadiene-1,2-diol + NAD+  (cytosol)
   Genes: ECP03023084_RS09175 or ECP03023084_RS09170

4. 2,3-dihydroxycinnamate dehydrogenase, EC 1.3.1.87
   cis-3-(3-carboxyethenyl)-3,5-cyclohexadiene-1,2-diol + NAD+ -> 2,3-dihydroxicinnamic acid + H+ + NADH  (cytosol)
   Genes: ECP03023084_RS09160

5. 3-deoxy-D-arabino-heptulosonate 7-phosphate synthetase, EC 4.1.2.15
   D-Erythrose 4-phosphate + H2O + Phosphoenolpyruvate -> 2-Dehydro-3-deoxy-D-arabino-heptonate 7-phosphate + phosphate  (cytosol)
   Genes: unknown gene and (ECP03023084_RS08885 or ECP03023084_RS17855 or ECP03023084_RS13140) and unknown gene

6. 3-dehydroquinate synthase, EC 4.2.3.4
   2-Dehydro-3-deoxy-D-arabino-heptonate 7-phosphate -> 3-Dehydroquinate + phosphate  (cytosol)
   Genes: ECP03023084_RS05085

7. 3-dehydroquinate dehydratase, irreversible, EC 4.2.1.10
   3-Dehydroquinate -> 3-Dehydroshikimate + H2O  (cytosol)
   Genes: ECP03023084_RS13205

8. shikimate dehydrogenase, EC 1.1.1.25
   3-Dehydroshikimate + H+ + NADPH <-> NADP+ + Shikimate  (cytosol)
   Genes: ECP03023084_RS23485 or ECP03023084_RS13210

9. shikimate kinase, EC 2.7.1.71
   ATP + Shikimate -> ADP + H+ + Shikimate 5-phosphate  (cytosol)
   Genes: 1116156.3.4001_1.peg or 1116156.3.958_3.peg

10. 3-phosphoshikimate 1-carboxyvinyltransferase, EC 2.5.1.19
   Phosphoenolpyruvate + Shikimate 5-phosphate <-> 5-O-(1-Carboxyvinyl)-3-phosphoshikimate + phosphate  (cytosol)
   Genes: 1116156.3.1516_6.peg

11. chorismate synthase, EC 4.2.3.5
   5-O-(1-Carboxyvinyl)-3-phosphoshikimate -> chorismate + phosphate  (cytosol)
   Genes: 1116156.3.2944_9.peg

12. chorismate mutase, EC 5.4.99.5
   chorismate -> Prephenate  (cytosol)
   Genes: 1116156.3.3188_10_13.peg or 1116156.3.3189_10_23.peg

13. L-arogenate:2-oxoglutarate aminotransferase, EC 2.6.1.57
   L-Arogenate + Oxaloacetate <-> L-aspartate + Prephenate  (cytosol)
   Genes: 1116156.3.1538_21.peg or 1116156.3.2631_20.peg or 1116156.3.4682_16.peg

14. prephenate dehydratase, EC 4.2.1.51
   H+ + Prephenate -> CO2 + H2O + keto-phenylpyruvate  (cytosol)
   Genes: 1116156.3.3188_10_13.peg

15. Phenylalanine Transaminase, EC 2.6.1.1, 2.6.1.42, 2.6.1.5, 2.6.1.57, 2.6.1.58, 2.6.1.9
   2-Oxoglutarate + L-phenylalanine <-> L-glutamate + keto-phenylpyruvate  (cytosol)
   Genes: 1116156.3.1538_21.peg or 1116156.3.2631_20.peg or 1116156.3.4682_16.peg

16. Phenylpyruvate:Oxygen Oxidoreductase (Hydroxylating, Decarboxylating), EC 1.13.11.27
   O2 + keto-phenylpyruvate -> 2-Hydroxyphenylacetate + CO2  (cytosol)
   Genes: ECP03023084_RS01150

17. 2-hydroxy-6-ketonona-2,4-dienedioic acid hydrolase, EC 3.7.1.-
   H2O + 2-Hydroxy-6-oxonona-2,4-diene-1,9-dioate -> H+ + 2-Oxopent-4-enoate + Succinate  (cytosol)
   Genes: ECP03023084_RS19715

18. 2-oxopent-4-enoate hydratase, EC 4.2.1.80
   H2O + 2-Oxopent-4-enoate -> 4-Hydroxy-2-oxopentanoate  (cytosol)
   Genes: ECP03023084_RS19710

19. 4-hydroxy-2-oxopentanoate aldolase, EC 4.1.3.39
   4-Hydroxy-2-oxopentanoate -> Acetaldehyde + Pyruvate  (cytosol)
   Genes: ECP03023084_RS19700

20. 2-hydroxy-6-ketononotrienedioate hydrolase, EC 3.7.1.14
   H2O + 2-hydroxy-6-ketononatrienedioate -> Fumarate + H+ + 2-Oxopent-4-enoate  (cytosol)
   Genes: ECP03023084_RS19715

21. Melilotate 3-monooxygenase, EC 1.14.13.4
   H+ + Melilotate + NADH + O2 -> 3-(2,3-Dihydroxyphenyl)propanoate + H2O + NAD+  (cytosol)
   Genes: ECP03023084_RS19725

22. Phenylpropanoate Dioxygenase, EC 1.14.12.19
   H+ + NADH + O2 + Phenylpropanoate -> cis-3-(3-carboxyethyl)-3,5-cyclohexadiene-1,2-diol + NAD+  (cytosol)
   Genes: ECP03023084_RS09175 or ECP03023084_RS09170 or (ECP03023084_RS09155 and ECP03023084_RS09165)

23. 2,3-dihydroxyphenylpropionate dehydrogenase, EC 1.3.1.87
   cis-3-(3-carboxyethyl)-3,5-cyclohexadiene-1,2-diol + NAD+ -> 3-(2,3-Dihydroxyphenyl)propanoate + H+ + NADH  (cytosol)
   Genes: ECP03023084_RS09160

24. Phenylacetaldehyde:NAD+ Oxidoreductase Phenylalanine Metabolism Styrene Degradation, EC 1.2.1.5
   H2O + NAD+ + phenylacetaldehyde -> 2 H+ + NADH + phenylacetate  (cytosol)
   Genes: ECP03023084_RS14620

25. Phenylacetate Coenzyme A Ligase, EC 6.2.1.30
   ATP + CoA + phenylacetate -> AMP + phenylacetyl-CoA(4-) + Diphosphate  (cytosol)
   Genes: ECP03023084_RS14555

26. predicted multicomponent oxygenase/reductase subunit for phenylacetic acid degradation, EC 1.14.13.149
   H2O + O2 + phenylacetyl-CoA(4-) -> cis-dihydrodiol derivative of phenylacetyl-CoA  (cytosol)

27. Beta-ketoadipyl-CoA thiolase, EC 2.3.1.16
   CoA + cis-dihydrodiol derivative of phenylacetyl-CoA + H2O -> Acetyl-CoA + 3-hydroxyadipyl-CoA  (cytosol)